MetaCyc:L-threonine biosynthesis in an organism or community that the file does not name
Subsystem of Model Exported from COBRA Toolbox (emilpaulitz/PCM), a genome-scale metabolic model of an organism or community that the file does not name. It holds 3 reactions and 3 genes.

reaction | equation | compartment | EC | gene rule | PMID
H-Ser kinase | Adenosine 5-triphosphate + Homoserine -> Adenosine 5-diphosphate + H+, proton + O-Phosphohomoserine | chloroplast | 2.7.1.39 | ATBur_0_2G17160 | -
O-phospho-L-homoserine phosphate-lyase (adding water;L-threonine-forming) | H2O, water + O-Phosphohomoserine -> Orthophosphate + L-Threonine | chloroplast | 4.2.3.1 | ATBur_0_1G64990 | -
O-phospho-L-homoserine phosphate-lyase (adding water;L-threonine-forming) | H2O, water + O-Phosphohomoserine -> Orthophosphate + L-Threonine | chloroplast | 4.2.3.1 | ATBur_0_4G36990 | -